pairedModel_5D01_Kbase.sbml_C1R06_Kbase (ashi198/FBA_analysis): Reactions with no subsystem (part 8 of 15)
Organism: an organism or community that the file does not name
2143 reactions.

- 9 methyl 3 hydroxy decanoyl ACP <-> H2O + 9 methyl trans dec 2 enoyl ACP in the cytosol_0. 9 methyl 3 hydroxy decanoyl ACP hydro lyase, no gene assigned. PROTEIN_ASSOCIATION:5D01.fsa_assembly.RAST.CDS.2813
- ATP + N Pantothenoylcysteine -> H plus + ADP + R 4 Phosphopantothenoyl L cysteine in the cytosol_0. ATP pantothenate 4 phosphotransferase, no gene assigned. PROTEIN_ASSOCIATION:5D01.fsa_assembly.RAST.CDS.3530
- ATP + H2CO3 + Dimethylacryloyl CoA -> H plus + ADP + Phosphate + 3 Methylglutaconyl CoA in the cytosol_0. 3 Methylcrotonoyl CoA carbon dioxide ligase ADP forming, no gene assigned. PROTEIN_ASSOCIATION:(5D01.fsa_assembly.RAST.CDS.3504 or 5D01.fsa_assembly.RAST.CDS.2646)
- H2O + 2 Acyl sn glycero 3 phosphoethanolamine tetradec 7 enoyl -> H plus + Glycerophosphoethanolamine + tetradecenoate in the cytosol_0. Lysophospholipase L2 2 acylglycerophosphoethanolamine n C14 1, no gene assigned. PROTEIN_ASSOCIATION:5D01.fsa_assembly.RAST.CDS.1245
- H2O + NAD -> 2 H plus + AMP + Nicotinamide ribonucleotide in the cytosol_0. NAD plus phosphohydrolase, no gene assigned. PROTEIN_ASSOCIATION:5D01.fsa_assembly.RAST.CDS.818
- H2O + Nicotinamide ribonucleotide -> Phosphate + N Ribosylnicotinamide in the cytosol_0. Nicotinamide ribonucleotide phosphohydrolase, no gene assigned. PROTEIN_ASSOCIATION:(5D01.fsa_assembly.RAST.CDS.397 or 5D01.fsa_assembly.RAST.CDS.3549)
- ATP + Nicotinamide ribonucleotide -> PPi + NAD in the cytosol_0. ATP nicotinamide nucleotide adenylyltransferase, no gene assigned. PROTEIN_ASSOCIATION:5D01.fsa_assembly.RAST.CDS.4091
- 2 Amino 3 carboxymuconate semialdehyde -> H2O + Quinolinate in the cytosol_0. R04293, no gene assigned. PROTEIN_ASSOCIATION:Unknown
- ATP + CoA + fa1 -> PPi + AMP + fa1coa in the cytosol_0. FACOAL140ISO, no gene assigned. PROTEIN_ASSOCIATION:(5D01.fsa_assembly.RAST.CDS.3351 or 5D01.fsa_assembly.RAST.CDS.2890 or 5D01.fsa_assembly.RAST.CDS.1483 or 5D01.fsa_assembly.RAST.CDS.2069 or 5D01.fsa_assembly.RAST.CDS.2915 or 5D01.fsa_assembly.RAST.CDS.2011 or 5D01.fsa_assembly.RAST.CDS.3214 or 5D01.fsa_assembly.RAST.CDS.280 or 5D01.fsa_assembly.RAST.CDS.1160)
- fa1coa + 1 isotetradecanoyl sn glycerol 3 phosphate -> H plus + CoA + 1 2 diisotetradecanoyl sn glycerol 3 phosphate in the cytosol_0. isotetradecanoyl 1 acylglycerol 3 phosphate O acyltransferase, no gene assigned. PROTEIN_ASSOCIATION:5D01.fsa_assembly.RAST.CDS.1257
- ATP + 1 2 Diisotetradecanoyl sn glycerol <-> ADP + 1 2 diisotetradecanoyl sn glycerol 3 phosphate in the cytosol_0. isotetradecanoyl Diacylglycerol kinase, no gene assigned. PROTEIN_ASSOCIATION:5D01.fsa_assembly.RAST.CDS.1134
- H2O + Agmatine -> Putrescine + Urea in the cytosol_0. Agmatine amidinohydrolase, no gene assigned. PROTEIN_ASSOCIATION:5D01.fsa_assembly.RAST.CDS.2109
- D 3 Hydroxydodecanoyl acp <-> H2O + 2E Dodecenoyl acp in the cytosol_0. 3R 3 Hydroxybutanoyl acyl carrier protein hydro lyase, no gene assigned. PROTEIN_ASSOCIATION:(5D01.fsa_assembly.RAST.CDS.3629 or 5D01.fsa_assembly.RAST.CDS.2813)
- ATP + Cbl -> Triphosphate + Calomide in the cytosol_0. ATP cobIalamin Co beta adenosyltransferase, no gene assigned. PROTEIN_ASSOCIATION:(5D01.fsa_assembly.RAST.CDS.2434 or 5D01.fsa_assembly.RAST.CDS.1459)
- Carnitinyl CoA <-> H2O + crotonobetainyl CoA in the cytosol_0. CARNDETRU RXNc, no gene assigned. PROTEIN_ASSOCIATION:5D01.fsa_assembly.RAST.CDS.1999
- H2O + 2 Phosphoglycolate -> Phosphate + Glycolate in the cytosol_0. 2 Phosphoglycolate phosphohydrolase, no gene assigned. PROTEIN_ASSOCIATION:((5D01.fsa_assembly.RAST.CDS.2639 or 5D01.fsa_assembly.RAST.CDS.1305) or 5D01.fsa_assembly.RAST.CDS.880)
- H2O + Chitobiose -> 2 N Acetyl D glucosamine in the cytosol_0. chitobiose N acetylglucosaminohydrolase, no gene assigned. PROTEIN_ASSOCIATION:5D01.fsa_assembly.RAST.CDS.2512
- NADPH + 2 O2 + 2 NO -> H plus + NADP + 2 Nitrate in the cytosol_0. nitric oxide NADPH2 oxygen oxidoreductase, no gene assigned. PROTEIN_ASSOCIATION:5D01.fsa_assembly.RAST.CDS.2871
- H2O + 2 3 Cyclic AMP -> H plus + 3 AMP in the cytosol_0. 2 3 Cyclic AMP 3 nucleotidohydrolase, no gene assigned. PROTEIN_ASSOCIATION:(5D01.fsa_assembly.RAST.CDS.817 or 5D01.fsa_assembly.RAST.CDS.3438)
- H2O + Hydrouracil -> H plus + 3 Ureidopropanoate in the cytosol_0. 5 6 Dihydrouracil amidohydrolase, no gene assigned. PROTEIN_ASSOCIATION:5D01.fsa_assembly.RAST.CDS.4076
- H2O + 2 3 Cyclic GMP -> H plus + Gp in the cytosol_0. 2 3 Cyclic GMP 3 nucleotidohydrolase, no gene assigned. PROTEIN_ASSOCIATION:(5D01.fsa_assembly.RAST.CDS.817 or 5D01.fsa_assembly.RAST.CDS.3438)
- 4a Hydroxytetrahydrobiopterin <-> H2O + Dihydrobiopterin in the cytosol_0. 4a hydroxytetrahydrobiopterin hydro lyase, no gene assigned. PROTEIN_ASSOCIATION:5D01.fsa_assembly.RAST.CDS.687
- H2O + NADP + 4 Aminobutanal -> 2 H plus + NADPH + GABA in the cytosol_0. 4 Aminobutyraldehyde NAD plus oxidoreductase, no gene assigned. PROTEIN_ASSOCIATION:(5D01.fsa_assembly.RAST.CDS.2296 or 5D01.fsa_assembly.RAST.CDS.4158 or 5D01.fsa_assembly.RAST.CDS.15 or 5D01.fsa_assembly.RAST.CDS.2025 or 5D01.fsa_assembly.RAST.CDS.3745 or 5D01.fsa_assembly.RAST.CDS.3834 or 5D01.fsa_assembly.RAST.CDS.1542 or 5D01.fsa_assembly.RAST.CDS.1658 or 5D01.fsa_assembly.RAST.CDS.1164 or 5D01.fsa_assembly.RAST.CDS.589)
- ATP + CoA + fa11 -> PPi + AMP + fa11coa in the cytosol_0. FACOAL170ISO, no gene assigned. PROTEIN_ASSOCIATION:(5D01.fsa_assembly.RAST.CDS.280 or 5D01.fsa_assembly.RAST.CDS.1160 or 5D01.fsa_assembly.RAST.CDS.3214 or 5D01.fsa_assembly.RAST.CDS.2011 or 5D01.fsa_assembly.RAST.CDS.2915 or 5D01.fsa_assembly.RAST.CDS.2069 or 5D01.fsa_assembly.RAST.CDS.1483 or 5D01.fsa_assembly.RAST.CDS.2890 or 5D01.fsa_assembly.RAST.CDS.3351)
- fa11coa + 1 isoheptadecanoyl sn glycerol 3 phosphate -> H plus + CoA + 1 2 diisoheptadecanoyl sn glycerol 3 phosphate in the cytosol_0. isoheptadecanoyl 1 acylglycerol 3 phosphate O acyltransferase, no gene assigned. PROTEIN_ASSOCIATION:5D01.fsa_assembly.RAST.CDS.1257
- H2O + GTP -> H plus + Phosphate + GDP in the cytosol_0. GTP phosphohydrolase, no gene assigned. PROTEIN_ASSOCIATION:5D01.fsa_assembly.RAST.CDS.2746
- 4 methyl 3 hydroxy hexanoyl ACP <-> H2O + 4 methyl trans hex 2 enoyl ACP in the cytosol_0. 4 methyl 3 hydroxy hexanoyl ACP hydro lyase, no gene assigned. PROTEIN_ASSOCIATION:(5D01.fsa_assembly.RAST.CDS.2813 or 5D01.fsa_assembly.RAST.CDS.3629)
- H2O + NAD + 4 Aminobutanal -> 2 H plus + NADH + GABA in the cytosol_0. 4 aminobutanal NAD plus 1 oxidoreductase, no gene assigned. PROTEIN_ASSOCIATION:(5D01.fsa_assembly.RAST.CDS.3834 or 5D01.fsa_assembly.RAST.CDS.3745 or 5D01.fsa_assembly.RAST.CDS.2025 or 5D01.fsa_assembly.RAST.CDS.589 or 5D01.fsa_assembly.RAST.CDS.1164 or 5D01.fsa_assembly.RAST.CDS.1542 or 5D01.fsa_assembly.RAST.CDS.1658 or 5D01.fsa_assembly.RAST.CDS.2296 or 5D01.fsa_assembly.RAST.CDS.15 or 5D01.fsa_assembly.RAST.CDS.4158)
- H2O + dAMP -> Phosphate + Deoxyadenosine in the cytosol_0. 2 Deoxyadenosine 5 monophosphate phosphohydrolase, no gene assigned. PROTEIN_ASSOCIATION:(5D01.fsa_assembly.RAST.CDS.397 or 5D01.fsa_assembly.RAST.CDS.3549 or (5D01.fsa_assembly.RAST.CDS.243 or 5D01.fsa_assembly.RAST.CDS.3218))
- ATP + CoA + fa3 -> PPi + AMP + fa3coa in the cytosol_0. FACOAL150ISO, no gene assigned. PROTEIN_ASSOCIATION:(5D01.fsa_assembly.RAST.CDS.280 or 5D01.fsa_assembly.RAST.CDS.1160 or 5D01.fsa_assembly.RAST.CDS.3214 or 5D01.fsa_assembly.RAST.CDS.1483 or 5D01.fsa_assembly.RAST.CDS.2069 or 5D01.fsa_assembly.RAST.CDS.3351 or 5D01.fsa_assembly.RAST.CDS.2890 or 5D01.fsa_assembly.RAST.CDS.2915 or 5D01.fsa_assembly.RAST.CDS.2011)
- fa3coa + 1 isopentadecanoyl sn glycerol 3 phosphate -> H plus + CoA + 1 2 diisopentadecanoyl sn glycerol 3 phosphate in the cytosol_0. isopentadecanoyl 1 acylglycerol 3 phosphate O acyltransferase, no gene assigned. PROTEIN_ASSOCIATION:5D01.fsa_assembly.RAST.CDS.1257
- H2O + GTP -> PPi + 2 H plus + GMP in the cytosol_0. GTP diphosphohydrolase diphosphate forming, no gene assigned. PROTEIN_ASSOCIATION:5D01.fsa_assembly.RAST.CDS.2111
- H2O + GMP -> Phosphate + Guanosine in the cytosol_0. Guanosine 5 monophosphate phosphohydrolase, no gene assigned. PROTEIN_ASSOCIATION:(5D01.fsa_assembly.RAST.CDS.397 or 5D01.fsa_assembly.RAST.CDS.3549 or (5D01.fsa_assembly.RAST.CDS.3218 or 5D01.fsa_assembly.RAST.CDS.243))
- R 3 hydroxypalmitoyl acyl carrierprotein <-> H2O + 2E Hexadecenoyl acp in the cytosol_0. 3R 3 Hydroxypalmitoyl acyl carrier protein hydro lyase, no gene assigned. PROTEIN_ASSOCIATION:(5D01.fsa_assembly.RAST.CDS.2813 or 5D01.fsa_assembly.RAST.CDS.3629)
- H2O + 2 tetradec 7 enoyl sn glycerol 3 phosphate -> 2 H plus + Glycerol 3 phosphate + tetradecenoate in the cytosol_0. Lysophospholipase L2 2 acylglycerophosphotidate n C14 1, no gene assigned. PROTEIN_ASSOCIATION:5D01.fsa_assembly.RAST.CDS.1245
- H2O + three disacharide linked murein units tetrapeptide crosslinked tetrapeptide A2pm D ala tetrapeptide corsslinked tetrapeptide A2pm D ala middle of chain <-> three disacharide linked murein units tetrapeptide crosslinked tetrapeptide A2pm D ala one uncrosslinked tetrapaptide middle of chain in the cytosol_0. murein D D endopeptidase murein4px4px4p periplasm, no gene assigned. PROTEIN_ASSOCIATION:(5D01.fsa_assembly.RAST.CDS.4134 or 5D01.fsa_assembly.RAST.CDS.842 or 5D01.fsa_assembly.RAST.CDS.4093)
- ATP + 1 2 Diacyl sn glycerol didodecanoyl -> ADP + 1 2 didodecanoyl sn glycerol 3 phosphate in the cytosol_0. diacylglycerol kinase n C12 0, no gene assigned. PROTEIN_ASSOCIATION:5D01.fsa_assembly.RAST.CDS.1134
- H2O + Acrylamide -> NH3 + Acrylate in the cytosol_0. R05551, no gene assigned. PROTEIN_ASSOCIATION:5D01.fsa_assembly.RAST.CDS.1872
- ATP + H2O -> PPi + 2 H plus + AMP in the cytosol_0. ATP diphosphohydrolase diphosphate forming, no gene assigned. PROTEIN_ASSOCIATION:5D01.fsa_assembly.RAST.CDS.2111
- H2O + 5 Hydroxyisourate -> H plus + 5 Hydroxy 2 oxo 4 ureido 2 5 dihydro 1H imidazole 5 carboxylate in the cytosol_0. 5 hydroxyisourate amidohydrolase, no gene assigned. PROTEIN_ASSOCIATION:5D01.fsa_assembly.RAST.CDS.1301
- 5 Hydroxy 2 oxo 4 ureido 2 5 dihydro 1H imidazole 5 carboxylate -> CO2 + R Allantoin in the cytosol_0. R06605, no gene assigned. PROTEIN_ASSOCIATION:Unknown
- D Glucose <-> beta D Glucose in the cytosol_0. D glucose 1 epimerase, no gene assigned. PROTEIN_ASSOCIATION:5D01.fsa_assembly.RAST.CDS.83
- ATP + Pantetheine -> H plus + ADP + Phosphopantetheine in the cytosol_0. ATP pantothenate 4 phosphotransferase, no gene assigned. PROTEIN_ASSOCIATION:(5D01.fsa_assembly.RAST.CDS.3530 or 5D01.fsa_assembly.RAST.CDS.2272)
- H2O + 5 Hydroxyisourate -> H plus + CO2 + Allantoin in the cytosol_0. R06064, no gene assigned. PROTEIN_ASSOCIATION:Unknown
- ATP + dIDP <-> ADP + dITP in the cytosol_0. ATP dIDP phosphotransferase, no gene assigned. PROTEIN_ASSOCIATION:5D01.fsa_assembly.RAST.CDS.2092
- H2O + dITP -> PPi + 2 H plus + dIMP in the cytosol_0. 2 Deoxyinosine 5 triphosphate pyrophosphohydrolase, no gene assigned. PROTEIN_ASSOCIATION:5D01.fsa_assembly.RAST.CDS.1834
- H2O + 4 Nitrophenyl phosphate -> Phosphate + PNP in the cytosol_0. 4 Nitrophenyl phosphate phosphohydrolase, no gene assigned. PROTEIN_ASSOCIATION:(5D01.fsa_assembly.RAST.CDS.1109 or 5D01.fsa_assembly.RAST.CDS.523 or 5D01.fsa_assembly.RAST.CDS.180 or 5D01.fsa_assembly.RAST.CDS.601 or 5D01.fsa_assembly.RAST.CDS.493 or 5D01.fsa_assembly.RAST.CDS.4146 or 5D01.fsa_assembly.RAST.CDS.1923 or 5D01.fsa_assembly.RAST.CDS.1100 or 5D01.fsa_assembly.RAST.CDS.1 or 5D01.fsa_assembly.RAST.CDS.3253 or 5D01.fsa_assembly.RAST.CDS.481 or 5D01.fsa_assembly.RAST.CDS.527 or 5D01.fsa_assembly.RAST.CDS.513 or 5D01.fsa_assembly.RAST.CDS.1106 or 5D01.fsa_assembly.RAST.CDS.506 or 5D01.fsa_assembly.RAST.CDS.479 or 5D01.fsa_assembly.RAST.CDS.4351
- Ubiquinone 8 + S Dihydroorotate -> Ubiquinol 8 + Orotate in the cytosol_0. S dihydroorotate quinone oxidoreductase, no gene assigned. PROTEIN_ASSOCIATION:5D01.fsa_assembly.RAST.CDS.395
- R 3 hydroxy cis myristol 7 eoyl acyl carrier protein <-> H2O + trans 3 cis 7 myristoleoyl acyl carrier protein in the cytosol_0. 3 hydroxyacyl acyl carrier protein dehydratase n C14 1, no gene assigned. PROTEIN_ASSOCIATION:(5D01.fsa_assembly.RAST.CDS.2813 or 5D01.fsa_assembly.RAST.CDS.3629)
- H2O + NG NG Dimethyl L arginine -> Citrulline + CH32NH in the cytosol_0. Nomega Nomega dimethyl L arginine dimethylamidohydrolase, no gene assigned. PROTEIN_ASSOCIATION:5D01.fsa_assembly.RAST.CDS.630
- H2O + Acetamide -> Acetate + NH3 in the cytosol_0. Acetamide amidohydrolase, no gene assigned. PROTEIN_ASSOCIATION:5D01.fsa_assembly.RAST.CDS.1872
- H2O + Dihydrothymine -> H plus + 3 Ureidoisobutyrate in the cytosol_0. 5 6 Dihydrothymine amidohydrolase, no gene assigned. PROTEIN_ASSOCIATION:5D01.fsa_assembly.RAST.CDS.4076
- H2O + GTP -> Formamidopyrimidine nucleoside triphosphate in the cytosol_0. GTP 8 9 hydrolase, no gene assigned. PROTEIN_ASSOCIATION:5D01.fsa_assembly.RAST.CDS.2676
- H2O + Indole 3 acetamide -> NH3 + Indoleacetate in the cytosol_0. Indole 3 acetamide amidohydrolase, no gene assigned. PROTEIN_ASSOCIATION:5D01.fsa_assembly.RAST.CDS.1872
- L alanine D glutamate <-> L alanine L glutamate in the cytosol_0. RXN0 5228c, no gene assigned. PROTEIN_ASSOCIATION:5D01.fsa_assembly.RAST.CDS.614
- D mannose 6 phosphate <-> D Mannose1 phosphate in the cytosol_0. D mannose 6 phosphate 1 6 phosphomutase, no gene assigned. PROTEIN_ASSOCIATION:(5D01.fsa_assembly.RAST.CDS.1127 or 5D01.fsa_assembly.RAST.CDS.4035)
- GTP + D Mannose1 phosphate -> PPi + GDP mannose in the cytosol_0. GTP alpha D mannose 1 phosphate guanylyltransferase, no gene assigned. PROTEIN_ASSOCIATION:5D01.fsa_assembly.RAST.CDS.1925
- D Mannose1 phosphate + GDP -> Phosphate + GDP mannose in the cytosol_0. GDP D mannose 1 phosphate guanylyltransferase, no gene assigned. PROTEIN_ASSOCIATION:5D01.fsa_assembly.RAST.CDS.1925
- H2O + R S Lactoylglutathione -> H plus + GSH + D Lactate in the cytosol_0. S Lactoylglutathione hydrolase, no gene assigned. PROTEIN_ASSOCIATION:5D01.fsa_assembly.RAST.CDS.3420
- Ubiquinone 8 + D Lactate -> Pyruvate + Ubiquinol 8 in the cytosol_0. DLACTDEHYDROGFAD RXNcmetaexpCPD 9956, no gene assigned. PROTEIN_ASSOCIATION:5D01.fsa_assembly.RAST.CDS.3090
- NAD + Pretyrosine -> NADH + CO2 + L Tyrosine in the cytosol_0. L arogenate NAD plus oxidoreductase, no gene assigned. PROTEIN_ASSOCIATION:5D01.fsa_assembly.RAST.CDS.3411
- ATP + 1 2 Diacyl sn glycerol ditetradecanoyl -> ADP + 1 2 ditetradecanoyl sn glycerol 3 phosphate in the cytosol_0. diacylglycerol kinase n C14 0, no gene assigned. PROTEIN_ASSOCIATION:5D01.fsa_assembly.RAST.CDS.1134
- NAD + 4 Phosphonooxy threonine -> NADH + CO2 + 3 Amino 2 oxopropyl phosphate in the cytosol_0. 4 phosphonooxythreonine NAD oxidoreductase, no gene assigned. PROTEIN_ASSOCIATION:5D01.fsa_assembly.RAST.CDS.2102
- ATP + 1 2 Diacyl sn glycerol dihexadec 9 enoyl -> ADP + 1 2 dihexadec 9 enoyl sn glycerol 3 phosphate in the cytosol_0. diacylglycerol kinase n C16 1, no gene assigned. PROTEIN_ASSOCIATION:5D01.fsa_assembly.RAST.CDS.1134
- PPi + Carboxyadenylated MPT synthases -> ATP + MPT Synthases in the cytosol_0. adenylyltransferase and sulfurtransferase MOCS3, no gene assigned. PROTEIN_ASSOCIATION:5D01.fsa_assembly.RAST.CDS.4033
- H2O2 + 2 Oxo 6 aminocaproate -> H2O + CO2 + 5 Aminopentanoate in the cytosol_0. RXN 8243c, no gene assigned. PROTEIN_ASSOCIATION:Unknown
- PPi + Adenylated ThiS Proteins -> ATP + Thi S in the cytosol_0. ATP ThiS adenylyltransferase, no gene assigned. PROTEIN_ASSOCIATION:5D01.fsa_assembly.RAST.CDS.928
- H2O + Mesaconyl CoA <-> 2R 3S beta methylmalyl CoA in the cytosol_0. RXN 8960c, no gene assigned. PROTEIN_ASSOCIATION:5D01.fsa_assembly.RAST.CDS.1051
- ATP + MePn -> Adenine + RPnTP in the cytosol_0. RXN0 6732c, no gene assigned. PROTEIN_ASSOCIATION:(5D01.fsa_assembly.RAST.CDS.3338 or 5D01.fsa_assembly.RAST.CDS.3337 or 5D01.fsa_assembly.RAST.CDS.3342 or 5D01.fsa_assembly.RAST.CDS.3336)
- H2O + RPnTP -> PPi + 2 H plus + PRPn in the cytosol_0. RXN0 6733c, no gene assigned. PROTEIN_ASSOCIATION:5D01.fsa_assembly.RAST.CDS.3345
- fe3 + Enterobactin -> Fe enterochlin in the extracellular space. enterobactin FeIII binding spontaneous, no gene assigned. PROTEIN_ASSOCIATION:Unknown
- ATP + Pyridoxal -> H plus + ADP + Pyridoxal phosphate in the cytosol_0. ATP pyridoxal 5 phosphotransferase, no gene assigned. PROTEIN_ASSOCIATION:Unknown
- Sedoheptulose7 phosphate -> D Glycero D manno heptose7 phosphate in the cytosol_0. D glycero beta D manno heptose 7 phosphate aldose ketose isomerase, no gene assigned. PROTEIN_ASSOCIATION:Unknown
- ATP + D Glycero D manno heptose7 phosphate -> H plus + ADP + D Glycero D manno heptose1 7 bisphosphate in the cytosol_0. ATP D glycero beta D manno heptose 7 phosphate 1 phosphotransferase, no gene assigned. PROTEIN_ASSOCIATION:Unknown
- H2O + D Glycero D manno heptose1 7 bisphosphate -> Phosphate + D Glycero D manno heptose1 phosphate in the cytosol_0. D glycero beta D manno heptose 1 7 bisphosphate 7 phosphohydrolase, no gene assigned. PROTEIN_ASSOCIATION:Unknown
- ATP + D Glycero D manno heptose1 phosphate -> PPi + ADP D glycero D manno heptose in the cytosol_0. ATP D glycero beta D manno heptose 1 phosphate adenylyltransferase, no gene assigned. PROTEIN_ASSOCIATION:Unknown
- ADP D glycero D manno heptose -> ADP L glycero D manno heptose in the cytosol_0. ADP D glycero D manno heptose 6 epimerase, no gene assigned. PROTEIN_ASSOCIATION:Unknown
- FADH2 + Ubiquinone 8 -> H plus + FAD + Ubiquinol 8 in the cytosol_0. succinate dehyrdogenase, no gene assigned. PROTEIN_ASSOCIATION:(C1R06.fsa_assembly.RAST.CDS.2590 or C1R06.fsa_assembly.RAST.CDS.2591)
- H plus + FAD + L Malate <-> Oxaloacetate + FADH2 in the cytosol_0. S Malate acceptor oxidoreductase, no gene assigned. PROTEIN_ASSOCIATION:C1R06.fsa_assembly.RAST.CDS.806
- ATP + Oxaloacetate -> ADP + CO2 + Phosphoenolpyruvate in the cytosol_0. ATP oxaloacetate carboxy lyase transphosphorylatingphosphoenolpyruvate forming, no gene assigned. PROTEIN_ASSOCIATION:C1R06.fsa_assembly.RAST.CDS.3511
- H plus + ADP + Phosphoenolpyruvate -> ATP + Pyruvate in the cytosol_0. ATP pyruvate 2 O phosphotransferase, no gene assigned. PROTEIN_ASSOCIATION:C1R06.fsa_assembly.RAST.CDS.3489
- ATP + Pyruvate + H2CO3 <-> H plus + ADP + Phosphate + Oxaloacetate in the cytosol_0. Pyruvate carbon dioxide ligase ADP forming, no gene assigned. PROTEIN_ASSOCIATION:(C1R06.fsa_assembly.RAST.CDS.3044 or C1R06.fsa_assembly.RAST.CDS.3043)
- L Malate + NAD <-> H plus + Oxaloacetate + NADH in the cytosol_0. S malate NAD plus oxidoreductase, no gene assigned. PROTEIN_ASSOCIATION:C1R06.fsa_assembly.RAST.CDS.3003
- H plus + Phosphate + Oxaloacetate <-> H2O + CO2 + Phosphoenolpyruvate in the cytosol_0. phosphate oxaloacetate carboxy lyase adding phosphatephosphoenolpyruvate forming, no gene assigned. PROTEIN_ASSOCIATION:C1R06.fsa_assembly.RAST.CDS.3928
- 2 Phospho D glycerate <-> H2O + Phosphoenolpyruvate in the cytosol_0. 2 phospho D glycerate hydro lyase phosphoenolpyruvate forming, no gene assigned. PROTEIN_ASSOCIATION:C1R06.fsa_assembly.RAST.CDS.1111
- H2O + Phosphoenolpyruvate + D Arabinose5 phosphate -> Phosphate + 3 Deoxy D manno octulosonate8 phosphate in the cytosol_0. phosphoenolpyruvate D arabinose 5 phosphate C 1 carboxyvinyltransferase phosphate hydrolysing 2 carboxy 2 oxoethyl forming, no gene assigned. PROTEIN_ASSOCIATION:C1R06.fsa_assembly.RAST.CDS.1659
- H2O + 3 Deoxy D manno octulosonate8 phosphate -> Phosphate + KDO in the cytosol_0. 3 Deoxy D manno octulosonate 8 phosphate 8 phosphohydrolase, no gene assigned. PROTEIN_ASSOCIATION:C1R06.fsa_assembly.RAST.CDS.2418
- CTP + KDO -> PPi + H plus + CMP KDO in the cytosol_0. CTP 3 deoxy D manno octulosonate cytidylyltransferase, no gene assigned. PROTEIN_ASSOCIATION:(C1R06.fsa_assembly.RAST.CDS.1220 or C1R06.fsa_assembly.RAST.CDS.1226 or C1R06.fsa_assembly.RAST.CDS.2877)
- H plus + NADPH + Acetoacetyl CoA -> NADP + S 3 Hydroxybutyryl CoA in the cytosol_0. S 3 Hydroxybutanoyl CoA NADP plus oxidoreductase, no gene assigned. PROTEIN_ASSOCIATION:(C1R06.fsa_assembly.RAST.CDS.3897 or C1R06.fsa_assembly.RAST.CDS.2969)
- S 3 Hydroxybutyryl CoA -> H2O + Crotonyl CoA in the cytosol_0. S 3 Hydroxybutanoyl CoA hydro lyase, no gene assigned. PROTEIN_ASSOCIATION:((C1R06.fsa_assembly.RAST.CDS.2971 or C1R06.fsa_assembly.RAST.CDS.246 or C1R06.fsa_assembly.RAST.CDS.309 or C1R06.fsa_assembly.RAST.CDS.3057 or C1R06.fsa_assembly.RAST.CDS.244 or C1R06.fsa_assembly.RAST.CDS.339 or C1R06.fsa_assembly.RAST.CDS.106 or C1R06.fsa_assembly.RAST.CDS.104 or C1R06.fsa_assembly.RAST.CDS.516 or C1R06.fsa_assembly.RAST.CDS.307) or (C1R06.fsa_assembly.RAST.CDS.814 or C1R06.fsa_assembly.RAST.CDS.2973))
- H plus + NADH + Crotonyl CoA -> NAD + Butyryl CoA in the cytosol_0. Butanoyl CoA acceptor 2 3 oxidoreductase, no gene assigned. PROTEIN_ASSOCIATION:C1R06.fsa_assembly.RAST.CDS.808
- Acetyl CoA + Butyryl CoA <-> CoA + 3 Oxohexanoyl CoA in the cytosol_0. butanoyl CoA acetyl CoA C butanoyltransferase, no gene assigned. PROTEIN_ASSOCIATION:((C1R06.fsa_assembly.RAST.CDS.336 or C1R06.fsa_assembly.RAST.CDS.865 or C1R06.fsa_assembly.RAST.CDS.103 or C1R06.fsa_assembly.RAST.CDS.2569 or C1R06.fsa_assembly.RAST.CDS.3058) or (C1R06.fsa_assembly.RAST.CDS.2569 or C1R06.fsa_assembly.RAST.CDS.3058 or C1R06.fsa_assembly.RAST.CDS.1542 or C1R06.fsa_assembly.RAST.CDS.3199 or C1R06.fsa_assembly.RAST.CDS.336))
- NAD + S Hydroxyhexanoyl CoA <-> H plus + NADH + 3 Oxohexanoyl CoA in the cytosol_0. S hydroxyhexanoyl CoA NAD plus oxidoreductase, no gene assigned. PROTEIN_ASSOCIATION:((C1R06.fsa_assembly.RAST.CDS.244 or C1R06.fsa_assembly.RAST.CDS.3057 or C1R06.fsa_assembly.RAST.CDS.104) or C1R06.fsa_assembly.RAST.CDS.337)
- H plus + Oxalosuccinate -> CO2 + 2 Oxoglutarate in the cytosol_0. oxalosuccinate carboxy lyase 2 oxoglutarate forming, no gene assigned. PROTEIN_ASSOCIATION:(C1R06.fsa_assembly.RAST.CDS.596 or C1R06.fsa_assembly.RAST.CDS.686)
- H plus + TPP + 2 Oxoglutarate -> CO2 + 3 Carboxy 1 hydroxypropyl ThPP in the cytosol_0. R00621, no gene assigned. PROTEIN_ASSOCIATION:C1R06.fsa_assembly.RAST.CDS.2594
- Lipoamide + 3 Carboxy 1 hydroxypropyl ThPP <-> TPP + S Succinyldihydrolipoamide in the cytosol_0. R03316, no gene assigned. PROTEIN_ASSOCIATION:C1R06.fsa_assembly.RAST.CDS.2594
- H plus + TPP + Pyruvate -> CO2 + 2 Hydroxyethyl ThPP in the cytosol_0. pyruvate thiamin diphosphate acetaldehydetransferase decarboxylating, no gene assigned. PROTEIN_ASSOCIATION:((C1R06.fsa_assembly.RAST.CDS.3248 and C1R06.fsa_assembly.RAST.CDS.3249) or C1R06.fsa_assembly.RAST.CDS.564)
- Lipoamide + 2 Hydroxyethyl ThPP -> TPP + S Acetyldihydrolipoamide in the cytosol_0. R03270, no gene assigned. PROTEIN_ASSOCIATION:C1R06.fsa_assembly.RAST.CDS.564
- Lipoamide + 2 Methyl 1 hydroxypropyl TPP <-> TPP + S 2 Methylpropionyl dihydrolipoamide in the cytosol_0. R07600, no gene assigned. PROTEIN_ASSOCIATION:(C1R06.fsa_assembly.RAST.CDS.3915 and C1R06.fsa_assembly.RAST.CDS.3916)
- H plus + TPP + 3MOP -> CO2 + 2 Methyl 1 hydroxybutyl TPP in the cytosol_0. R07603, no gene assigned. PROTEIN_ASSOCIATION:(C1R06.fsa_assembly.RAST.CDS.3915 and C1R06.fsa_assembly.RAST.CDS.3916)
- Lipoamide + 2 Methyl 1 hydroxybutyl TPP <-> TPP + S 2 Methylbutanoyl dihydrolipoamide E in the cytosol_0. R07604, no gene assigned. PROTEIN_ASSOCIATION:(C1R06.fsa_assembly.RAST.CDS.3915 and C1R06.fsa_assembly.RAST.CDS.3916)
- Lipoamide + 3 Methyl 1 hydroxybutyl TPP <-> TPP + S 3 Methylbutanoyl dihydrolipoamide E in the cytosol_0. R07602, no gene assigned. PROTEIN_ASSOCIATION:(C1R06.fsa_assembly.RAST.CDS.3915 and C1R06.fsa_assembly.RAST.CDS.3916)
- H plus + TPP + 3 Methyl 2 oxobutanoate -> 2 Methyl 1 hydroxypropyl TPP + CO2 in the cytosol_0. R07599, no gene assigned. PROTEIN_ASSOCIATION:(C1R06.fsa_assembly.RAST.CDS.3916 and C1R06.fsa_assembly.RAST.CDS.3915)
- H plus + TPP + 4MOP -> CO2 + 3 Methyl 1 hydroxybutyl TPP in the cytosol_0. R07601, no gene assigned. PROTEIN_ASSOCIATION:(C1R06.fsa_assembly.RAST.CDS.3916 and C1R06.fsa_assembly.RAST.CDS.3915)
- 2 Hydroxyethyl ThPP + 2 Oxobutyrate <-> TPP + 2 Aceto 2 hydroxybutanoate in the cytosol_0. S 2 Aceto 2 hydroxybutanoate pyruvate lyase carboxylating, no gene assigned. PROTEIN_ASSOCIATION:(C1R06.fsa_assembly.RAST.CDS.3248 and C1R06.fsa_assembly.RAST.CDS.3249)
- 40.1102 ATP + 0.50987 Glycine + 0.00280616 GSH + 0.00280616 TPP + 0.179456 L Serine + 0.00280616 CoA + 0.00280616 UDP N acetylglucosamine + 35.5403 H2O + 0.219088 L Glutamate + 0.0761465 L Cysteine + 0.00280616 FAD + 0.0152841 dCTP + 0.00280616 NADP + 0.00280616 NAD + 0.00280616 ACP + DNA replication + 0.00280616 Ubiquinone 8 + 0.200831 L Aspartate + 0.135407 GTP + 0.00280616 Sulfate + 0.0841036 CTP + 0.00280616 10 Formyltetrahydrofolate + 0.0311453 Phosphatidylglycerol dioctadecanoyl + 0.0311453 Stearoylcardiolipin B subtilis + 0.00280616 Putrescine + 0.00280616 5 Methyltetrahydrofolate + 0.00280616 S Adenosyl L methionine + 0.154519 L Phenylalanine + 0.184355 L Proline + 0.00280616 Pyridoxal phosphate + 0.0311453 phosphatidylethanolamine dioctadecanoyl + 0.427934 L Alanine + 0.00280616 Menaquinone 8 + 0.00280616 2 Demethylmenaquinone 8 + 0.00280616 Ca2 plus + 0.00280616 Cu2 plus + 0.00280616 Tetrahydrofolate + 0.246697 L Arginine + 0.0908319 UTP + 0.375389 L Leucine + 0.016758 TTP + 0.219088 L Glutamine + 0.0152841 dGTP + 0.00280616 K plus + 0.120677 L Tyrosine + 0.127801 L Methionine + 0.00280616 Riboflavin + 0.00280616 FMN + 0.241799 L Isoleucine + 0.00280616 Zn2 plus + 0.016758 dATP + 0.211073 L Threonine + 0.00280616 fe3 + 0.0792636 L Histidine + RNA transcription + 0.352233 L Valine + 0.00280616 Spermidine + 0.285438 L Lysine + 0.00280616 BIOT + Protein biosynthesis + 0.0472019 L Tryptophan + 0.00280616 Heme + 0.00280616 Mg + 0.00280616 Fe2 plus + 0.00280616 Co2 plus + 0.00280616 Cl + 0.00280616 Calomide + 0.00280616 Siroheme + 0.0250106 Bactoprenyl diphosphate + 0.0250106 Peptidoglycan polymer n subunits + 0.200831 L Asparagine + 0.0250106 core oligosaccharide lipid A + 0.00280616 Mn2 plus -> 0.484602 PPi + 40 H plus + 40 ADP + 39.9972 Phosphate + 0.00280616 apo ACP + 0.00280616 Cobinamide + 0.0250106 Peptidoglycan polymer n 1 subunits + 0.00280616 Dimethylbenzimidazole + Biomass in the cytosol_0. GramNegativeBiomass auto biomass, no gene assigned. PROTEIN_ASSOCIATION:
PROTEIN_CLASS:
- 5 H plus + 3 NADH + Nitrite -> 2 H2O + 3 NAD + NH3 in the cytosol_0. NIRBD RXNc, no gene assigned. PROTEIN_ASSOCIATION:(C1R06.fsa_assembly.RAST.CDS.3297 and (C1R06.fsa_assembly.RAST.CDS.3295 or C1R06.fsa_assembly.RAST.CDS.3294) and C1R06.fsa_assembly.RAST.CDS.3296)
- H plus + NADH + Menaquinone 8 -> NAD + Menaquinol 8 in the cytosol_0. NADH dehydrogenase menaquinone 8 0 protons, no gene assigned. PROTEIN_ASSOCIATION:(C1R06.fsa_assembly.RAST.CDS.236 or C1R06.fsa_assembly.RAST.CDS.687)
- Fumarate + Menaquinol 8 <-> Succinate + Menaquinone 8 in the cytosol_0. fumarate reductase, no gene assigned. PROTEIN_ASSOCIATION:(C1R06.fsa_assembly.RAST.CDS.2590 and C1R06.fsa_assembly.RAST.CDS.2591)
- ATP + CoA + Succinate <-> ADP + Phosphate + Succinyl CoA in the cytosol_0. Succinate CoA ligase ADP forming, no gene assigned. PROTEIN_ASSOCIATION:(C1R06.fsa_assembly.RAST.CDS.2597 and C1R06.fsa_assembly.RAST.CDS.2598)
- Dihydrolipoamide + Succinyl CoA <-> CoA + S Succinyldihydrolipoamide in the cytosol_0. succinyl CoA enzyme N6 dihydrolipoyllysine S succinyltransferase, no gene assigned. PROTEIN_ASSOCIATION:C1R06.fsa_assembly.RAST.CDS.2595
- 5 H plus + Succinyl CoA + 3 Oxoadipate <-> Succinate + 3 Oxoadipyl CoA in the cytosol_0. Succinyl CoA 3 oxoadipate CoA transferase, no gene assigned. PROTEIN_ASSOCIATION:(C1R06.fsa_assembly.RAST.CDS.683 or C1R06.fsa_assembly.RAST.CDS.682)
- Ubiquinone 8 + Succinate -> Fumarate + Ubiquinol 8 in the cytosol_0. fumarate reductase complex ie FRD involved in anaerobic respiration repressed in aerobic respiration, no gene assigned. PROTEIN_ASSOCIATION:((C1R06.fsa_assembly.RAST.CDS.2590 and C1R06.fsa_assembly.RAST.CDS.2591) or C1R06.fsa_assembly.RAST.CDS.2593 or C1R06.fsa_assembly.RAST.CDS.2592 or C1R06.fsa_assembly.RAST.CDS.3097 or C1R06.fsa_assembly.RAST.CDS.3094)
- L Malate <-> Fumarate + H2O in the cytosol_0. S malate hydro lyase fumarate forming, no gene assigned. PROTEIN_ASSOCIATION:(C1R06.fsa_assembly.RAST.CDS.3860 or C1R06.fsa_assembly.RAST.CDS.2042 or C1R06.fsa_assembly.RAST.CDS.3092 or C1R06.fsa_assembly.RAST.CDS.3093)
- Adenylosuccinate <-> Fumarate + AMP in the cytosol_0. N6 1 2 dicarboxyethylAMP AMP lyase fumarate forming, no gene assigned. PROTEIN_ASSOCIATION:(C1R06.fsa_assembly.RAST.CDS.602 or C1R06.fsa_assembly.RAST.CDS.602)
- L Argininosuccinate <-> Fumarate + L Arginine in the cytosol_0. 2 Nomega L argininosuccinate arginine lyase fumarate forming, no gene assigned. PROTEIN_ASSOCIATION:C1R06.fsa_assembly.RAST.CDS.3522
- Fumarate + 2 Demethylmenaquinol 8 <-> Succinate + 2 Demethylmenaquinone 8 in the cytosol_0. fumarate reductase, no gene assigned. PROTEIN_ASSOCIATION:(C1R06.fsa_assembly.RAST.CDS.2590 and C1R06.fsa_assembly.RAST.CDS.2591)
- H plus + FAD + Succinate -> Fumarate + FADH2 in the cytosol_0. Succinate acceptor oxidoreductase, no gene assigned. PROTEIN_ASSOCIATION:(C1R06.fsa_assembly.RAST.CDS.2590 or C1R06.fsa_assembly.RAST.CDS.2591)
- H plus + Fumarate + Acetoacetate <-> H2O + Fumarylacetoacetate in the cytosol_0. 4 fumarylacetoacetate fumarylhydrolase, no gene assigned. PROTEIN_ASSOCIATION:(C1R06.fsa_assembly.RAST.CDS.3064 or C1R06.fsa_assembly.RAST.CDS.384)
- SAICAR <-> H plus + Fumarate + AICAR in the cytosol_0. 1 5 Phosphoribosyl 5 amino 4 N succinocarboxamide imidazole AMP lyase, no gene assigned. PROTEIN_ASSOCIATION:C1R06.fsa_assembly.RAST.CDS.602
- Phosphate + NAD + Glyceraldehyde3 phosphate <-> H plus + NADH + 1 3 Bisphospho D glycerate in the cytosol_0. D glyceraldehyde 3 phosphate NAD plus oxidoreductase phosphorylating, no gene assigned. PROTEIN_ASSOCIATION:(C1R06.fsa_assembly.RAST.CDS.3028 or C1R06.fsa_assembly.RAST.CDS.2048)
- CoA + NAD + Acetaldehyde <-> H plus + Acetyl CoA + NADH in the cytosol_0. acetaldehyde NAD plus oxidoreductase CoA acetylating, no gene assigned. PROTEIN_ASSOCIATION:(C1R06.fsa_assembly.RAST.CDS.797 or (C1R06.fsa_assembly.RAST.CDS.767 or C1R06.fsa_assembly.RAST.CDS.228 or C1R06.fsa_assembly.RAST.CDS.2694 or C1R06.fsa_assembly.RAST.CDS.797 or C1R06.fsa_assembly.RAST.CDS.1796 or C1R06.fsa_assembly.RAST.CDS.271))
- ADP + Phosphate + Acetyl CoA -> ATP + CoA + Acetate in the cytosol_0. Acetate CoA ligase ADP forming, no gene assigned. PROTEIN_ASSOCIATION:C1R06.fsa_assembly.RAST.CDS.308
- ATP + CoA + Acetate -> PPi + H plus + Acetyl CoA + AMP in the cytosol_0. Acetate CoA ligase AMP forming, no gene assigned. PROTEIN_ASSOCIATION:(C1R06.fsa_assembly.RAST.CDS.2639 or (C1R06.fsa_assembly.RAST.CDS.1053 or C1R06.fsa_assembly.RAST.CDS.811))
- 2 Acetyl CoA -> CoA + Acetoacetyl CoA in the cytosol_0. Acetyl CoA acetyl CoA C acetyltransferase, no gene assigned. PROTEIN_ASSOCIATION:((C1R06.fsa_assembly.RAST.CDS.2569 or C1R06.fsa_assembly.RAST.CDS.3058 or C1R06.fsa_assembly.RAST.CDS.865 or C1R06.fsa_assembly.RAST.CDS.103 or C1R06.fsa_assembly.RAST.CDS.336) or (C1R06.fsa_assembly.RAST.CDS.3199 or C1R06.fsa_assembly.RAST.CDS.336 or C1R06.fsa_assembly.RAST.CDS.2569 or C1R06.fsa_assembly.RAST.CDS.1542 or C1R06.fsa_assembly.RAST.CDS.3058) or C1R06.fsa_assembly.RAST.CDS.243)
- S 3 Hydroxybutyryl CoA + NAD <-> H plus + Acetoacetyl CoA + NADH in the cytosol_0. S 3 Hydroxybutanoyl CoA NAD plus oxidoreductase, no gene assigned. PROTEIN_ASSOCIATION:((C1R06.fsa_assembly.RAST.CDS.3057 or C1R06.fsa_assembly.RAST.CDS.104 or C1R06.fsa_assembly.RAST.CDS.244) or C1R06.fsa_assembly.RAST.CDS.337 or (C1R06.fsa_assembly.RAST.CDS.3057 or C1R06.fsa_assembly.RAST.CDS.309 or C1R06.fsa_assembly.RAST.CDS.246 or C1R06.fsa_assembly.RAST.CDS.2971 or C1R06.fsa_assembly.RAST.CDS.307 or C1R06.fsa_assembly.RAST.CDS.104 or C1R06.fsa_assembly.RAST.CDS.516 or C1R06.fsa_assembly.RAST.CDS.106 or C1R06.fsa_assembly.RAST.CDS.339 or C1R06.fsa_assembly.RAST.CDS.244))
- NAD + L Lactate <-> H plus + Pyruvate + NADH in the cytosol_0. S Lactate NAD plus oxidoreductase, no gene assigned. PROTEIN_ASSOCIATION:C1R06.fsa_assembly.RAST.CDS.3812
- ATP + H2O + Pyruvate -> 3 H plus + Phosphate + AMP + Phosphoenolpyruvate in the cytosol_0. ATP pyruvate water phosphotransferase, no gene assigned. PROTEIN_ASSOCIATION:C1R06.fsa_assembly.RAST.CDS.2943
- Pyruvate + dGTP <-> H plus + Phosphoenolpyruvate + dGDP in the cytosol_0. dGTP pyruvate 2 O phosphotransferase, no gene assigned. PROTEIN_ASSOCIATION:C1R06.fsa_assembly.RAST.CDS.3489
- UDP N acetylglucosamine + Phosphoenolpyruvate -> Phosphate + UDP N acetylglucosamine enolpyruvate in the cytosol_0. Phosphoenolpyruvate UDP N acetyl D glucosamine 1 carboxyvinyl transferase, no gene assigned. PROTEIN_ASSOCIATION:C1R06.fsa_assembly.RAST.CDS.2409
- NADP + UDP MurNAc <-> H plus + NADPH + UDP N acetylglucosamine enolpyruvate in the cytosol_0. UDP N acetylmuramate NADP plus oxidoreductase, no gene assigned. PROTEIN_ASSOCIATION:C1R06.fsa_assembly.RAST.CDS.2879
- ATP + Riboflavin <-> H plus + ADP + FMN in the cytosol_0. ATP riboflavin 5 phosphotransferase, no gene assigned. PROTEIN_ASSOCIATION:C1R06.fsa_assembly.RAST.CDS.170
- ATP + FMN -> PPi + FAD in the cytosol_0. ATP FMN adenylyltransferase, no gene assigned. PROTEIN_ASSOCIATION:C1R06.fsa_assembly.RAST.CDS.170
- 2 H plus + NADPH + FMN -> NADP + FMNH2 in the cytosol_0. FMNH2 NADP plus oxidoreductase, no gene assigned. PROTEIN_ASSOCIATION:C1R06.fsa_assembly.RAST.CDS.3850
- FMNH2 + DMAP <-> Phosphate + 3 3 4 5 tetramethyl 7 2S 3S 4R 2 3 4 trihydroxy 5 phosphonatooxypentyl 2 3 dihydro 1H 7H naphtho1 8 fgpteridine 9 118H 10H dione in the cytosol_0. rxn46694, no gene assigned. PROTEIN_ASSOCIATION:C1R06.fsa_assembly.RAST.CDS.2465
- NAD + S 3 Hydroxytetradecanoyl CoA <-> H plus + NADH + 3 Oxotetradecanoyl CoA in the cytosol_0. S 3 Hydroxytetradecanoyl CoA NAD plus oxidoreductase, no gene assigned. PROTEIN_ASSOCIATION:C1R06.fsa_assembly.RAST.CDS.337
- ATP + D Tagatose 6 phosphate <-> H plus + ADP + D Tagatose 1 6 biphosphate in the cytosol_0. ATP D tagatose 6 phosphate 1 phosphotransferase, no gene assigned. PROTEIN_ASSOCIATION:C1R06.fsa_assembly.RAST.CDS.1402
- H plus + H2CO3 <-> H2O + CO2 in the cytosol_0. carbonate hydro lyase carbon dioxide forming, no gene assigned. PROTEIN_ASSOCIATION:(C1R06.fsa_assembly.RAST.CDS.3045 or C1R06.fsa_assembly.RAST.CDS.2011)
- NAD + Ethanol <-> H plus + NADH + Acetaldehyde in the cytosol_0. ethanol NAD plus oxidoreductase, no gene assigned. PROTEIN_ASSOCIATION:(C1R06.fsa_assembly.RAST.CDS.767 or C1R06.fsa_assembly.RAST.CDS.228 or C1R06.fsa_assembly.RAST.CDS.797 or C1R06.fsa_assembly.RAST.CDS.2694 or C1R06.fsa_assembly.RAST.CDS.271 or C1R06.fsa_assembly.RAST.CDS.1796)
- H plus + NADH + Ubiquinone 8 -> NAD + Ubiquinol 8 in the cytosol_0. dihydronicotinamide adenine dinucleotide coenzyme Q reductase, no gene assigned. PROTEIN_ASSOCIATION:((C1R06.fsa_assembly.RAST.CDS.236 or C1R06.fsa_assembly.RAST.CDS.687) or C1R06.fsa_assembly.RAST.CDS.3343)
- ATP + ribose 5 phosphate <-> H plus + PRPP + AMP in the cytosol_0. ATP D ribose 5 phosphate diphosphotransferase, no gene assigned. PROTEIN_ASSOCIATION:(C1R06.fsa_assembly.RAST.CDS.132 or C1R06.fsa_assembly.RAST.CDS.3848)
- NADP + Isocitrate <-> H plus + NADPH + Oxalosuccinate in the cytosol_0. Isocitrate NADP plus oxidoreductase, no gene assigned. PROTEIN_ASSOCIATION:(C1R06.fsa_assembly.RAST.CDS.686 or C1R06.fsa_assembly.RAST.CDS.596)
- 5 H plus + 3 NADPH + Nitrite -> 2 H2O + 3 NADP + NH3 in the cytosol_0. Nitrite reductase NADPH, no gene assigned. PROTEIN_ASSOCIATION:((C1R06.fsa_assembly.RAST.CDS.3294 or C1R06.fsa_assembly.RAST.CDS.3295) or C1R06.fsa_assembly.RAST.CDS.3296)